Pathway: Lysine degradation - Bacillus cereus ATCC 14579
KEGG pathway bce00310
Organism: Bacillus cereus ATCC 14579 (Prokaryotes > Bacteria > Bacilli > Bacillus)
Genes are placed on KEGG's reference pathway by orthology. The organism may not use every step.
Class: Metabolism > Amino acid metabolism

[Reactions]
5-Aminopentanoate <=> 5-Oxopentanoate. 5-Aminopentanoate + 2-Oxoglutarate <=> 5-Oxopentanoate + L-Glutamate (R02274, EC 2.6.1.48). Catalysed by 4-aminobutyrate aminotransferase / (S)-3-amino-2-methylpropionate transaminase / 5-aminovalerate transaminase: BC0355.
5-Oxopentanoate <=> Glutarate. 5-Oxopentanoate + NAD+ + H2O <=> Glutarate + NADH + H+ (R02401, EC 1.2.1.20). Catalysed by succinate-semialdehyde dehydrogenase / glutarate-semialdehyde dehydrogenase: BC0357.
Acetoacetyl-CoA => Acetyl-CoA. 2 Acetyl-CoA <=> CoA + Acetoacetyl-CoA (R00238, EC 2.3.1.9). Catalysed by acetyl-CoA C-acetyltransferase: BC3627, BC4023, BC5344.
L-Lysine <=> D-Lysine (R00460, EC 5.1.1.10). Catalysed by amino-acid racemase: BC2177, BC4750.
[Dihydrolipoyllysine-residue succinyltransferase] S-glutaryldihydrolipoyllysine => Glutaryl-CoA. Glutaryl-CoA + Enzyme N6-(dihydrolipoyl)lysine <=> CoA + [Dihydrolipoyllysine-residue succinyltransferase] S-glutaryldihydrolipoyllysine (R02571, EC 2.3.1.61). Catalysed by 2-oxoglutarate dehydrogenase E2 component (dihydrolipoamide succinyltransferase): BC1251.
Enzyme N6-(dihydrolipoyl)lysine => Enzyme N6-(lipoyl)lysine. Enzyme N6-(dihydrolipoyl)lysine + NAD+ <=> Enzyme N6-(lipoyl)lysine + NADH + H+ (R07618, EC 1.8.1.4). Catalysed by dihydrolipoyl dehydrogenase: BC2776, BC3970, BC4160.
L-Lysine <=> (3S)-3,6-Diaminohexanoate (R00461, EC 5.4.3.2). Catalysed by lysine 2,3-aminomutase: BC2251.
Acetoacetate + Butanoyl-CoA => Acetoacetyl-CoA. Butanoyl-CoA + Acetoacetate <=> Butanoic acid + Acetoacetyl-CoA (R01365, EC 2.8.3.9). Catalysed by acetate CoA/acetoacetate CoA-transferase alpha subunit: BC2246; acetate CoA/acetoacetate CoA-transferase beta subunit: BC2247.
D-Lysine <=> 6-Amino-2-oxohexanoate. D-Lysine + 2-Oxo acid <=> 6-Amino-2-oxohexanoate + D-Amino acid (R02851, EC 2.6.1.21). Catalysed by D-alanine transaminase: BC2209, BC5233.
4-Trimethylammoniobutanal => 4-Trimethylammoniobutanoate. 4-Trimethylammoniobutanal + NAD+ + H2O <=> 4-Trimethylammoniobutanoate + NADH + H+ (R03283, EC 1.2.1.3). Catalysed by aldehyde dehydrogenase (NAD+): BC1285, BC2832, BC3555.
